1305849.3 (emmamglass/PATHGENN): Alanine, aspartate and glutamate metabolism
Organism: Enterococcus faecium Aus0085
12 reactions and 19 genes.
The model file names no subsystems; reactions are grouped by the subsystem or pathway that their identifiers have in BiGG, VMH, KEGG or MetaCyc, so a group may be only a fragment of its pathway.
Gene identifiers with a prefix, such as efc:EFAU004_00692, appear to be sequence matches in KEGG and can belong to other species.

- 1-Pyrroline-5-carboxylate + 2 H2O + NAD → NADH + L-Glutamate + H+ in the cytosol. (S)-1-Pyrroline-5-Carboxylate:Nad+ Oxidoreductase (EC 1.5.1.12), no gene assigned.
- L-Glutamate + ATP + NH3 → L-Glutamine + ADP + Phosphate + H+ in the cytosol. Glutamate-Ammonia Ligase (EC 6.3.1.2), encoded by efc:EFAU004_00692.
- D-fructose-6-phosphate + L-Glutamine ⇌ L-Glutamate + D-Glucosamine phosphate in the cytosol. Glucosamine--Fructose-6-Phosphate Aminotransferase (Isomerizing) (EC 2.6.1.16), encoded by nth:Nther_0244 or lfb:C1X05_09295 or efc:EFAU004_01671.
- 2-Oxoglutarate + L-Alanine ⇌ Pyruvate + L-Glutamate in the cytosol. ALT (EC 2.6.1.2), encoded by efc:EFAU004_01141.
- L-Glutamate + H+ → CO2 + GABA in the cytosol. GLUDC (EC 4.1.1.15), encoded by vni:VIBNI_A2557.
- 2-Oxoglutarate + L-Aspartate ⇌ L-Glutamate + Oxaloacetate in the cytosol. 2-oxoglutarate-glutamate aminotransferase (EC 2.6.1.1), encoded by thq:T2812B_07765.
- H2O + NADP + L-Glutamate ⇌ NADPH + NH3 + 2-Oxoglutarate + H+ in the cytosol. Glutamate Dehydrogenase 2 (EC 1.4.1.3, 1.4.1.4), encoded by efc:EFAU004_01784.
- H2O + L-Glutamine → NH3 + L-Glutamate in the cytosol. GLUN (EC 3.5.1.2, 3.5.1.38, 6.3.5.4), encoded by efc:EFAU004_00966 or efc:EFAU004_00858 or nfn:NFRAN_0026 or efc:EFAU004_00967 or haxi:HAALTHF_04080n.
- H2O + ATP + L-Aspartate + L-Glutamine → PPi + AMP + L-Glutamate + 2 H+ + L-Asparagine in the cytosol. AS (EC 6.3.5.4), encoded by efau:EFAU085_01786.
- L-Asparagine + H2O → L-Aspartate + NH3 in the cytosol. ASNN (EC 3.5.1.1, 3.5.1.38), encoded by lec:LGMK_02530 or efc:EFAU004_02211.
- L-Aspartate ⇌ D-Aspartate in the cytosol. Aspartate Racemase (EC 5.1.1.13), encoded by efc:EFAU004_01689.
- 2-Oxo acid + L-Asparagine ⇌ 2-Oxosuccinamate + L-Amino acid in the cytosol. L-Asparagine:2-oxo-acid aminotransferase (EC 2.6.1.14), encoded by efau:EFAU085_01943 or efc:EFAU004_01926.